One subsystem of Path2Models BMID000000142175, a genome-scale metabolic model of Echinicola vietnamensis (strain DSM 17526 / LMG 23754 / KMM 6221): 2 reactions and 1 gene.
The model assigns no subsystems; reactions are grouped by the KEGG pathway of their KEGG reaction, so a group may be only a fragment of its pathway. Arrows are two-way because the pipeline did not curate directions.

reaction | equation | compartment | EC | gene rule | PMID
retinol:NAD+ oxidoreductase | H(+) + NADH(2-) + retinal <=> all-trans-retinol + NAD(+) | intracellular | 1.1.1.1, 1.1.1.105 | Echvi_3219 | -
retinol: NADP+ oxidoreductase | H(+) + retinal + NADPH <=> all-trans-retinol + NADP(+) | intracellular | 1.1.1.-, 1.1.1.105, 1.1.1.300 | Echvi_3219 | -

Subsystem: Retinol metabolism